Fischerella-sp-NIES-3754 (paromita98/RECONSTRUCTION-OF-GENOME-SCALE-METABOLIC-MODEL): (aminomethyl)phosphonate degradation
Organism: an organism or community that the file does not name
6 reactions and 1 gene.

reaction | equation | compartment | EC | gene rule | PMID
diphosphate phosphohydrolase | H2O + PPi → 2 Phosphate + H+ | cytosol | 3.6.1.1 | NZ_AP017305_1_2953772_2953275 | -
Triphosphate phosphohydrolase | H2O + Triphosphate → PPi + Phosphate + H+ | cytosol | 3.6.1.1 | NZ_AP017305_1_2953772_2953275 | -
AMP:diphosphate phospho-D-ribosyltransferase | PRPP + Adenine → PPi + H+ + AMP | cytosol | 2.4.2.7 | - | -
GMP:diphosphate 5-phospho-alpha-D-ribosyltransferase | PRPP + Guanine → PPi + H+ + GMP | cytosol | 2.4.2.7 | - | -
1-(5'-Phosphoribosyl)-5-amino-4-imidazolecarboxamide:pyrophosphate phosphoribosyltransferase | PRPP + 5-Amino-4-imidazolecarboxyamide → PPi + H+ + AICAR | cytosol | 2.4.2.7 | - | -
adenine phosphoribosyltransferase | PPi + H+ + AICAR ⇌ PRPP + C04051 | cytosol | 2.4.2.7 | - | -